One subsystem of lane122s000600_bin.5.s (franciscozorrilla/soil_auxo), a genome-scale metabolic model of an organism or community that the file does not name: 56 reactions and 32 genes.
The model file names no subsystems; reactions are grouped by the subsystem or pathway that their identifiers have in BiGG, VMH, KEGG or MetaCyc, so a group may be only a fragment of its pathway.

1. Adenylate kinase, EC 2.7.4.3
   AMP + ATP ⇌ 2 ADP  (cytosol)
   Genes: NODE_621_length_1842_cov_2_208499_1

2. Adentylate kinase (GTP), EC 2.7.4.10, 2.7.4.4
   AMP + GTP ⇌ ADP + GDP  (cytosol)
   Genes: NODE_1051_length_1224_cov_1_268527_2 or NODE_621_length_1842_cov_2_208499_1

3. Adenosine kinase, EC 2.7.1.20, 2.7.1.74
   Adenosine + ATP → ADP + AMP + H+  (cytosol)
   Genes: NODE_281_length_2395_cov_1_225194_1 or NODE_621_length_1842_cov_2_208499_1 or NODE_908_length_1558_cov_2_218096_1

4. AMP nucleosidase, EC 3.2.2.4
   AMP + H2O → Adenine + Alpha-D-Ribose 5-phosphate  (cytosol)
   Genes: NODE_107_length_3174_cov_1_936390_2

5. Adenine deaminase, EC 3.5.4.2
   Adenine + H2O + H+ → Hypoxanthine + Ammonium  (cytosol)
   Genes: NODE_506_length_1987_cov_1_339267_1

6. Hypoxanthine dehydrogenase, EC 1.17.1.4
   H2O + Hypoxanthine + NAD+ → H+ + NADH + Xanthine  (cytosol)
   Genes: NODE_678_length_1778_cov_1_285714_2 or NODE_761_length_1693_cov_1_490718_2

7. Purine-nucleoside phosphorylase (Xanthosine), EC 2.4.2.-, 2.4.2.1
   Phosphate + Xanthosine ⇌ Alpha-D-Ribose 1-phosphate + Xanthine  (cytosol)
   Genes: NODE_747_length_1714_cov_1_641417_1

8. Purine-nucleoside phosphorylase (Adenosine), EC 2.4.2.1
   Adenosine + Phosphate ⇌ Adenine + Alpha-D-Ribose 1-phosphate  (cytosol)
   Genes: NODE_747_length_1714_cov_1_641417_1

9. Purine-nucleoside phosphorylase (Deoxyadenosine), EC 2.4.2.1
   Deoxyadenosine + Phosphate ⇌ 2-Deoxy-D-ribose 1-phosphate + Adenine  (cytosol)
   Genes: NODE_747_length_1714_cov_1_641417_1

10. Purine-nucleoside phosphorylase (Deoxyguanosine), EC 2.4.2.1, 2.4.2.4
   Deoxyguanosine + Phosphate ⇌ 2-Deoxy-D-ribose 1-phosphate + Guanine  (cytosol)
   Genes: NODE_747_length_1714_cov_1_641417_1

11. Purine-nucleoside phosphorylase (Deoxyinosine), EC 2.4.2.1, 2.4.2.4
   Deoxyinosine + Phosphate ⇌ 2-Deoxy-D-ribose 1-phosphate + Hypoxanthine  (cytosol)
   Genes: NODE_747_length_1714_cov_1_641417_1

12. Thymidine phosphorylase, EC 2.4.2.2, 2.4.2.4
   Phosphate + Thymidine ⇌ 2-Deoxy-D-ribose 1-phosphate + Thymine  (cytosol)

13. Hypoxanthine phosphoribosyltransferase (Hypoxanthine), EC 2.4.2.8
   Hypoxanthine + 5-Phospho-alpha-D-ribose 1-diphosphate → IMP + Diphosphate  (cytosol)
   Genes: NODE_229_length_2537_cov_1_464634_1

14. Purine-nucleoside phosphorylase (Inosine), EC 2.4.2.1, 2.4.2.15
   Inosine + Phosphate ⇌ Hypoxanthine + Alpha-D-Ribose 1-phosphate  (cytosol)
   Genes: NODE_747_length_1714_cov_1_641417_1

15. Purine-nucleoside phosphorylase (Guanosine), EC 2.4.2.1, 2.4.2.15
   Guanosine + Phosphate ⇌ Guanine + Alpha-D-Ribose 1-phosphate  (cytosol)
   Genes: NODE_747_length_1714_cov_1_641417_1

16. Guanine deaminase, EC 3.5.4.3
   Guanine + H2O + H+ → Ammonium + Xanthine  (cytosol)
   Genes: NODE_1023_length_1353_cov_2_464734_1

17. Xanthine dehydrogenase, EC 1.17.1.4
   H2O + NAD+ + Xanthine → H+ + NADH + Urate  (cytosol)
   Genes: NODE_678_length_1778_cov_1_285714_2 or NODE_761_length_1693_cov_1_490718_2

18. Xanthine phosphoribosyltransferase, EC 2.4.2.22, 2.4.2.8
   5-Phospho-alpha-D-ribose 1-diphosphate + Xanthine → Diphosphate + Xanthosine 5'-phosphate  (cytosol)

19. Guanine phosphoribosyltransferase, EC 2.4.2.22, 2.4.2.7, 2.4.2.8
   Guanine + 5-Phospho-alpha-D-ribose 1-diphosphate → GMP + Diphosphate  (cytosol)
   Genes: NODE_229_length_2537_cov_1_464634_1

20. Guanylate kinase (GMP:ATP), EC 2.7.4.8
   ATP + GMP ⇌ ADP + GDP  (cytosol)
   Genes: NODE_1051_length_1224_cov_1_268527_2

21. Ap4A synthetase, EC 2.7.7
   2 ATP + H+ → P1,P4-Bis(5'-adenosyl) tetraphosphate + Diphosphate  (cytosol)
   Genes: NODE_808_length_1653_cov_1_951142_1

22. Ap4A hydrolase, EC 3.6.1.41
   P1,P4-Bis(5'-adenosyl) tetraphosphate + H2O → 2 ADP + 2 H+  (cytosol)

23. ATP amine hydrolysis (spontaneous), EC 3.5.4.17, 3.5.4.18
   ATP + H2O + H+ → ITP + Ammonium  (cytosol)
   Genes: none (spontaneous)

24. Adentylate kinase (ITP)
   AMP + ITP ⇌ ADP + IDP  (cytosol)
   Genes: NODE_621_length_1842_cov_2_208499_1

25. Nucleoside triphosphate pyrophosphorylase (itp), EC 3.6.1.-, 3.6.1.8, 3.6.1.9
   H2O + ITP → H+ + IMP + Diphosphate  (cytosol)
   Genes: NODE_556_length_1924_cov_0_955062_2

26. Cytosine deaminase, EC 3.5.4.1
   Cytosine + H2O + H+ → Ammonium + Uracil  (cytosol)
   Genes: NODE_4_length_5982_cov_1_583573_2

27. Uracil phosphoribosyltransferase, EC 2.4.2.9
   5-Phospho-alpha-D-ribose 1-diphosphate + Uracil → Diphosphate + UMP  (cytosol)
   Genes: NODE_437_length_2089_cov_1_689364_1 or NODE_844_length_1621_cov_1_906088_2

28. UMP kinase, EC 2.7.4.14, 2.7.4.22, 2.7.4.4
   ATP + UMP ⇌ ADP + UDP  (cytosol)
   Genes: NODE_2_length_8129_cov_1_604819_2 or NODE_962_length_1497_cov_1_978169_2

29. Cytidylate kinase (CMP), EC 2.7.4.14, 2.7.4.25
   ATP + CMP ⇌ ADP + CDP  (cytosol)
   Genes: NODE_962_length_1497_cov_1_978169_2

30. Ribonucleoside-diphosphate reductase (CDP), EC 1.17.4.1
   CDP + Reduced thioredoxin → DCDP + H2O + Oxidized thioredoxin  (cytosol)
   Genes: NODE_10_length_5004_cov_1_961031_1 or NODE_111_length_3128_cov_1_246804_4 or NODE_284_length_2375_cov_1_134030_2 or NODE_334_length_2249_cov_1_648711_1

31. Cytidylate kinase (dCMP), EC 2.7.4.13, 2.7.4.14, 2.7.4.25
   ATP + DCMP ⇌ ADP + DCDP  (cytosol)
   Genes: NODE_962_length_1497_cov_1_978169_2

32. Nucleoside-diphosphate kinase (ATP:dCDP), EC 2.7.4.6
   ATP + DCDP ⇌ ADP + DCTP  (cytosol)

33. Nucleoside triphosphate pyrophosphorylase (dctp), EC 3.6.1.12, 3.6.1.65, 3.6.1.9
   DCTP + H2O → DCMP + H+ + Diphosphate  (cytosol)
   Genes: NODE_503_length_1991_cov_1_470742_3

34. Deoxyadenylate kinase, EC 2.7.4.11, 2.7.4.13, 2.7.4.3
   ATP + DAMP ⇌ ADP + DADP  (cytosol)
   Genes: NODE_621_length_1842_cov_2_208499_1

35. DATP amine hydrolysis (spontaneous)
   DATP + H2O + H+ → DITP(4-) + Ammonium  (cytosol)
   Genes: none (spontaneous)

36. Nucleoside triphosphate pyrophosphorylase (ditp), EC 3.6.1.-, 3.6.1.66
   DITP(4-) + H2O → DIMP C10H12N4O7P + H+ + Diphosphate  (cytosol)
   Genes: NODE_556_length_1924_cov_0_955062_2

37. 5'-nucleotidase (dIMP)
   DIMP C10H12N4O7P + H2O → Deoxyinosine + Phosphate  (cytosol)

38. Deoxyguanylate kinase (dGMP:ATP), EC 2.7.4.12, 2.7.4.13, 2.7.4.8
   ATP + DGMP ⇌ ADP + DGDP  (cytosol)
   Genes: NODE_1051_length_1224_cov_1_268527_2

39. Diguanylate cyclase
   2 GTP → Cyclic diguanosine monophosphate + 2 Diphosphate  (cytosol)
   Genes: NODE_1_length_10163_cov_1_537973_5 or NODE_394_length_2151_cov_1_285921_2 or NODE_42_length_4034_cov_1_453626_3 or NODE_43_length_4027_cov_1_591392_4 or NODE_732_length_1728_cov_1_918837_4 or NODE_788_length_1675_cov_1_445557_2 or NODE_78_length_3518_cov_1_805870_1

40. Deoxyuridine kinase (ATP:Deoxyuridine), EC 2.7.1.145, 2.7.1.21
   ATP + Deoxyuridine → ADP + DUMP + H+  (cytosol)
   Genes: NODE_400_length_2142_cov_1_520097_1

41. Thymidylate synthase, EC 2.1.1.45
   DUMP + 5,10-Methylenetetrahydrofolate → 7,8-Dihydrofolate + DTMP  (cytosol)

42. DTMP kinase, EC 2.7.4.12, 2.7.4.13, 2.7.4.9
   ATP + DTMP ⇌ ADP + DTDP  (cytosol)

43. RE2954
   DTDP + H+ + Phosphoenolpyruvate → DTTP + Pyruvate  (cytosol)

44. 5'-nucleotidase (dTMP), EC 3.1.3.35, 3.1.3.5, 3.1.3.89
   DTMP + H2O → Phosphate + Thymidine  (cytosol)

45. Thymidine kinase (ATP:thymidine), EC 2.7.1.145, 2.7.1.21
   ATP + Thymidine → ADP + DTMP + H+  (cytosol)
   Genes: NODE_400_length_2142_cov_1_520097_1

46. Uridylate kinase (dUMP), EC 2.7.4.13, 2.7.4.4, 2.7.4.9
   ATP + DUMP ⇌ ADP + DUDP  (cytosol)
   Genes: NODE_2_length_8129_cov_1_604819_2

47. GTP amine hydrolysis (spontaneous)
   GTP + H2O + H+ → Ammonium + XTP  (cytosol)
   Genes: none (spontaneous)

48. Nucleoside triphosphate pyrophosphorylase (xtp), EC 3.6.1.-, 3.6.1.66
   H2O + XTP → H+ + Diphosphate + Xanthosine 5'-phosphate  (cytosol)
   Genes: NODE_556_length_1924_cov_0_955062_2

49. Linear diguanylate phosphodiesterase
   5-Phosphoguanylyl(3->5)guanosine + H2O → 2 GMP + H+  (cytosol)

50. Nicotinate-nucleotide adenylyltransferase, EC 2.7.7.1, 2.7.7.18
   ATP + H+ + Nicotinate D-ribonucleotide ⇌ Deamino-NAD+ + Diphosphate  (cytosol)
   Genes: NODE_1051_length_1224_cov_1_268527_3

51. 5'-nucleotidase (dGMP), EC 3.1.3.5, 3.1.3.89
   DGMP + H2O → Deoxyguanosine + Phosphate  (cytosol)

52. Nucleoside triphosphate pyrophosphorylase (ctp), EC 3.6.1.65, 3.6.1.8, 3.6.1.9
   CTP + H2O → CMP + H+ + Diphosphate  (cytosol)
   Genes: NODE_503_length_1991_cov_1_470742_3

53. Pyruvate kinase(2), EC 2.7.1.40
   H+ + Phosphoenolpyruvate + UDP → Pyruvate + UTP  (cytosol)

54. Ribonucleoside-diphosphate reductase (ADP), EC 1.17.4.1
   ADP + Reduced thioredoxin → DADP + H2O + Oxidized thioredoxin  (cytosol)
   Genes: NODE_10_length_5004_cov_1_961031_1 or NODE_111_length_3128_cov_1_246804_4 or NODE_284_length_2375_cov_1_134030_2 or NODE_334_length_2249_cov_1_648711_1

55. Ribonucleoside-diphosphate reductase (GDP), EC 1.17.4.1
   GDP + Reduced thioredoxin → DGDP + H2O + Oxidized thioredoxin  (cytosol)
   Genes: NODE_10_length_5004_cov_1_961031_1 or NODE_111_length_3128_cov_1_246804_4 or NODE_284_length_2375_cov_1_134030_2 or NODE_334_length_2249_cov_1_648711_1

56. Ribonucleoside-diphosphate reductase (UDP), EC 1.17.4.1
   Reduced thioredoxin + UDP → DUDP + H2O + Oxidized thioredoxin  (cytosol)
   Genes: NODE_10_length_5004_cov_1_961031_1 or NODE_111_length_3128_cov_1_246804_4 or NODE_284_length_2375_cov_1_134030_2 or NODE_334_length_2249_cov_1_648711_1

Genes: NODE_506_length_1987_cov_1_339267_1, NODE_621_length_1842_cov_2_208499_1, NODE_1051_length_1224_cov_1_268527_2, NODE_281_length_2395_cov_1_225194_1, NODE_908_length_1558_cov_2_218096_1, NODE_107_length_3174_cov_1_936390_2, NODE_808_length_1653_cov_1_951142_1, NODE_4_length_5982_cov_1_583573_2, NODE_962_length_1497_cov_1_978169_2, NODE_1_length_10163_cov_1_537973_5, NODE_394_length_2151_cov_1_285921_2, NODE_42_length_4034_cov_1_453626_3, NODE_43_length_4027_cov_1_591392_4, NODE_732_length_1728_cov_1_918837_4, NODE_788_length_1675_cov_1_445557_2, NODE_78_length_3518_cov_1_805870_1, NODE_400_length_2142_cov_1_520097_1, NODE_1023_length_1353_cov_2_464734_1, NODE_229_length_2537_cov_1_464634_1, NODE_678_length_1778_cov_1_285714_2, NODE_761_length_1693_cov_1_490718_2, NODE_1051_length_1224_cov_1_268527_3, NODE_556_length_1924_cov_0_955062_2, NODE_503_length_1991_cov_1_470742_3, NODE_747_length_1714_cov_1_641417_1, NODE_10_length_5004_cov_1_961031_1, NODE_111_length_3128_cov_1_246804_4, NODE_284_length_2375_cov_1_134030_2, NODE_334_length_2249_cov_1_648711_1, NODE_2_length_8129_cov_1_604819_2, NODE_437_length_2089_cov_1_689364_1, NODE_844_length_1621_cov_1_906088_2

Subsystem: Nucleotide Salvage Pathway